Pathway: Fructose and mannose metabolism - Lacticaseibacillus rhamnosus LOCK908
KEGG pathway lrc00051
Organism: Lacticaseibacillus rhamnosus LOCK908 (Prokaryotes > Bacteria > Bacilli > Lacticaseibacillus)
The steps and any description are KEGG's general ones. This genome's genes are matched to them by orthology.
Class: Metabolism > Carbohydrate metabolism

Reactions
D-Fructose 6-phosphate <=> D-Mannose 6-phosphate. D-Mannose 6-phosphate <=> D-Fructose 6-phosphate (R00772, EC 5.3.1.8). Catalysed by mannose-6-phosphate isomerase: LOCK908_0328.
D-Fructose 6-phosphate => D-Fructose 1,6-bisphosphate. ATP + D-Fructose 6-phosphate <=> ADP + D-Fructose 1,6-bisphosphate (R00756, EC 2.7.1.11). Catalysed by 6-phosphofructokinase 1: LOCK908_1426.
D-Fructose 1,6-bisphosphate => D-Fructose 6-phosphate. D-Fructose 1,6-bisphosphate + H2O <=> D-Fructose 6-phosphate + Orthophosphate (R00762, EC 3.1.3.11). Catalysed by fructose-1,6-bisphosphatase III: LOCK908_2098.
D-Fructose 1,6-bisphosphate <=> D-Glyceraldehyde 3-phosphate. D-Fructose 1,6-bisphosphate <=> Glycerone phosphate + D-Glyceraldehyde 3-phosphate (R01068, EC 4.1.2.13). Catalysed by fructose-bisphosphate aldolase, class II: LOCK908_0526, LOCK908_0419, LOCK908_0188, LOCK908_0455, LOCK908_0396, LOCK908_0410.
D-Glyceraldehyde 3-phosphate <=> Glycerone phosphate (R01015, EC 5.3.1.1). Catalysed by triosephosphate isomerase (TIM): LOCK908_1010.
D-Fructose 1-phosphate <=> Glycerone phosphate + D-Glyceraldehyde (R02568, EC 4.1.2.13). Catalysed by fructose-bisphosphate aldolase, class II: LOCK908_0526, LOCK908_0419, LOCK908_0188, LOCK908_0455, LOCK908_0396, LOCK908_0410.
D-Fructose 1-phosphate => D-Fructose 1,6-bisphosphate. ATP + D-Fructose 1-phosphate <=> ADP + D-Fructose 1,6-bisphosphate (R13203, EC 2.7.1.56). Catalysed by 1-phosphofructokinase: LOCK908_1412.
D-Fructose => D-Fructose 1-phosphate. Protein N(pi)-phospho-L-histidine + D-Fructose <=> Protein histidine + D-Fructose 1-phosphate (R03232, EC 2.7.1.202). Catalysed by fructose PTS system EIIA component: LOCK908_0084, LOCK908_0456; fructose PTS system EIIB component: LOCK908_0457; fructose PTS system EIIBC or EIIC component: LOCK908_0083, LOCK908_0458, LOCK908_0327, LOCK908_0411, LOCK908_1411.
D-Mannose => D-Mannose 6-phosphate. Protein N(pi)-phospho-L-histidine + D-Mannose <=> Protein histidine + D-Mannose 6-phosphate (R02630, EC 2.7.1.191). Catalysed by mannose PTS system EIIA component: LOCK908_0338; mannose PTS system EIIAB component: LOCK908_2916, LOCK908_2779, LOCK908_2854; mannose PTS system EIIC component: LOCK908_2781, LOCK908_2856, LOCK908_0335, LOCK908_2915, LOCK908_0492; mannose PTS system EIID component: LOCK908_0336, LOCK908_2780, LOCK908_2855, LOCK908_2914, LOCK908_0493.
L-Rhamnose <=> L-Rhamnulose (R02437, EC 5.3.1.14). Catalysed by L-rhamnose isomerase: LOCK908_2750.
L-Rhamnulose => L-Rhamnulose 1-phosphate. ATP + L-Rhamnulose <=> ADP + L-Rhamnulose 1-phosphate (R03014, EC 2.7.1.5). Catalysed by rhamnulokinase: LOCK908_2752.
L-Rhamnulose 1-phosphate => (S)-Lactaldehyde + Glycerone phosphate. L-Rhamnulose 1-phosphate <=> Glycerone phosphate + (S)-Lactaldehyde (R02263, EC 4.1.2.19). Catalysed by rhamnulose-1-phosphate aldolase: LOCK908_2046, LOCK908_2749.
D-Sorbitol => Sorbitol 6-phosphate. Protein N(pi)-phospho-L-histidine + D-Sorbitol <=> Protein histidine + Sorbitol 6-phosphate (R05820, EC 2.7.1.198). Catalysed by glucitol/sorbitol PTS system EIIA component: LOCK908_0937, LOCK908_2802; glucitol/sorbitol PTS system EIIB component: LOCK908_2803; glucitol/sorbitol PTS system EIIC component: LOCK908_2804.
Sorbitol 6-phosphate <=> Sorbose 1-phosphate. Sorbitol 6-phosphate + NADP+ <=> Sorbose 1-phosphate + NADPH + H+ (R03234, EC 1.1.1.-). Catalysed by L-sorbose 1-phosphate reductase: LOCK908_0412.
Sorbitol 6-phosphate <=> D-Fructose 6-phosphate. Sorbitol 6-phosphate + NAD+ <=> D-Fructose 6-phosphate + NADH + H+ (R07133, EC 1.1.1.140). Catalysed by sorbitol-6-phosphate 2-dehydrogenase: LOCK908_0414, LOCK908_2807.
L-Fuculose 1-phosphate => (S)-Lactaldehyde + Glycerone phosphate. L-Fuculose 1-phosphate <=> Glycerone phosphate + (S)-Lactaldehyde (R02262, EC 4.1.2.17). Catalysed by L-fuculose-phosphate aldolase: LOCK908_0431, LOCK908_2742.
L-Sorbose => Sorbose 1-phosphate. Protein N(pi)-phospho-L-histidine + L-Sorbose <=> Protein histidine + Sorbose 1-phosphate (R04076, EC 2.7.1.206). Catalysed by sorbose PTS system EIIA component: LOCK908_0415; sorbose PTS system EIIB component: LOCK908_0416; sorbose PTS system EIIC component: LOCK908_0417; sorbose PTS system EIID component: LOCK908_0418.
D-Mannitol 1-phosphate <=> D-Fructose 6-phosphate. D-Mannitol 1-phosphate + NAD+ <=> D-Fructose 6-phosphate + NADH + H+ (R00758, EC 1.1.1.17). Catalysed by mannitol-1-phosphate 5-dehydrogenase: LOCK908_2962.
Mannitol => D-Mannitol 1-phosphate. Protein N(pi)-phospho-L-histidine + Mannitol <=> Protein histidine + D-Mannitol 1-phosphate (R02704, EC 2.7.1.197). Catalysed by mannitol PTS system EIIA component: LOCK908_2963, LOCK908_2821; mannitol PTS system EIICBA or EIICB component: LOCK908_2965.

Compounds on the reference map, across all species
D-Fructose 6-phosphate; D-Fructose; GDP-mannose; Glycerone phosphate; D-Glyceraldehyde 3-phosphate; D-Mannose; (S)-Lactate; L-Sorbose; alpha-D-Glucose; D-Mannose 6-phosphate; GDP-L-fucose; D-Fructose 1,6-bisphosphate; Mannitol; (S)-Lactaldehyde; Mannan; L-Rhamnose; D-Glyceraldehyde; D-Mannose 1-phosphate; D-Mannitol 1-phosphate; beta-D-Fructose 2,6-bisphosphate; D-Sorbitol; L-Rhamnulose; GDP-D-mannuronate; L-Fucose; D-Fructose 1-phosphate; Sorbitol 6-phosphate; L-Fuculose 1-phosphate; L-Rhamnulose 1-phosphate; GDP-4-dehydro-6-deoxy-D-mannose; Fructan; D-Allose; L-Fuconate; L-Fuculose; (Alginate)n; L-Rhamnonate; L-Rhamnofuranose; 1,4-beta-D-Mannan; Sorbose 1-phosphate; D-Allose 6-phosphate; GDP-6-deoxy-D-talose; L-Fucose 1-phosphate; L-Rhamnono-1,4-lactone; GDP-6-deoxy-D-mannose; beta-D-Fructose 2-phosphate; 2-Dehydro-3-deoxy-L-fuconate; 2-Dehydro-3-deoxy-L-rhamnonate; (beta-D-Mannuronate)n; Oligouronide with 4-deoxy-alpha-L-erythro-hex-4-enopyranuronosyl group; ADP-mannose; 2-(alpha-D-Mannosyl)-3-phosphoglycerate; 2-O-(alpha-D-Mannosyl)-D-glycerate; L-Fucono-1,5-lactone; D-Allulose 6-phosphate; 2,4-Diketo-3-deoxy-L-fuconate; beta-L-Fucopyranose

Related pathways
Glycolysis / Gluconeogenesis; Galactose metabolism; Ascorbate and aldarate metabolism; Amino sugar and nucleotide sugar metabolism; Pyruvate metabolism
